One subsystem of Model Exported from COBRA Toolbox (Ampholyt/ppa-yli-comparison), a genome-scale metabolic model of an organism or community that the file does not name: 24 reactions.

1. Itaconate--CoA ligase (ADP-forming), mitochondrial, EC 6.2.1.5
   ATP + CoA + Itaconate <=> Phosphate + ADP + Itaconyl-CoA  (mitochondrion)

2. succinate dehydrogenase (ubiquinone-6), mitochondrial, EC 1.3.5.1
   Ubiquinone-6 + Succinate <=> Ubiquinol-6 + Fumarate  (mitochondrion)

3. fumarase, mitochondrial, EC 4.2.1.2
   H2O + Fumarate <=> L-Malate  (mitochondrion)

4. malate dehydrogenase, mitochondrial, EC 1.1.1.299, 1.1.1.37
   NAD+ + L-Malate <=> H+ + NADH + Oxaloacetate  (mitochondrion)

5. citrate synthase, EC 2.3.3.1, 2.3.3.16, 2.3.3.3
   H2O + Acetyl-CoA + Oxaloacetate => H+ + CoA + Citrate  (mitochondrion)

6. Aconitate hydratase, EC 4.2.1.3
   Citrate <=> Isocitrate  (mitochondrion)

7. Isocitrate dehydrogenase (NAD+), EC 1.1.1.286, 1.1.1.41
   NAD+ + Isocitrate => CO2 + NADH + 2-Oxoglutarate  (mitochondrion)

8. oxoglutarate dehydrogenase (lipoamide), EC 1.2.4.2
   H+ + 2-Oxoglutarate + Lipoamide <=> CO2 + S-Succinyldihydrolipoamide  (mitochondrion)

9. oxoglutarate dehydrogenase (dihydrolipoamide S-succinyltransferase), EC 2.3.1.61
   CoA + S-Succinyldihydrolipoamide => Succinyl-CoA + Dihydrolipoamide  (mitochondrion)

10. Succinate--CoA ligase (ADP-forming), EC 6.2.1.5
   ATP + CoA + Succinate <=> Phosphate + ADP + Succinyl-CoA  (mitochondrion)

11. 2-Oxogluterate dehydrogenase
   5 H+ + Thiamine diphosphate + 2-Oxoglutarate => CO2 + 3-Carboxy-1-hydroxypropyl-ThPP  (mitochondrion)

12. 2-Oxogluterate dehydrogenase
   3-Carboxy-1-hydroxypropyl-ThPP + Lipoamide => 4 H+ + Thiamine diphosphate + S-Succinyldihydrolipoamide  (mitochondrion)

13. Isocitrate dehydrogenase (NADP+), EC 1.1.1.42
   NADP + Isocitrate => CO2 + NADPH + 2-Oxoglutarate  (mitochondrion)

14. Isocitrate:NADP+ oxidoreductase
   NAD+ + Isocitrate => H+ + NADH + Oxalosuccinate  (mitochondrion)

15. oxalosuccinate carboxy-lyase (2-oxoglutarate-forming)
   H+ + Oxalosuccinate => CO2 + 2-Oxoglutarate  (mitochondrion)

16. aconitase, EC 4.2.1.3
   Citrate <=> Isocitrate  (cytoplasm)

17. Isocitrate:NADP+ oxidoreductase
   NADP + Isocitrate => H+ + NADPH + Oxalosuccinate  (cytoplasm)

18. oxalosuccinate carboxy-lyase (2-oxoglutarate-forming)
   H+ + Oxalosuccinate => CO2 + 2-Oxoglutarate  (cytoplasm)

19. isocitrate dehydrogenase (NADP)
   NADP + Isocitrate => CO2 + 2-Oxoglutarate + NADPH  (cytoplasm)

20. citrate synthase, EC 2.3.3.1, 2.3.3.16, 2.3.3.3
   H2O + Acetyl-CoA + Oxaloacetate => CoA + H+ + Citrate  (peroxisome)

21. aconitase, EC 4.2.1.3
   Citrate <=> Isocitrate  (peroxisome)

22. Isocitrate dehydrogenase (NADP+), EC 1.1.1.42
   Isocitrate + NADP => 2-Oxoglutarate + NADPH + CO2  (peroxisome)

23. fumarase, EC 4.2.1.2
   H2O + Fumarate <=> L-Malate  (cytoplasm)

24. malate dehydrogenase, EC 1.1.1.299, 1.1.1.37
   NAD+ + L-Malate <=> H+ + NADH + Oxaloacetate  (cytoplasm)

Subsystem: Citric Acid Cycle